One subsystem of Generated by homology with MetaCyc database (JunGeng/Microbiota-D3), a genome-scale metabolic model of Streptococcus sp. M143: 4 reactions and 3 genes.

- Reduced-NrdH-Proteins + UDP → dUDP + Oxidized-NrdH-Proteins + H2O in the system. 2'-deoxyuridine 5'-diphosphate:oxidized NrdH glutaredoxin-like protein oxidoreductase;UDP reductase (EC 1.17.4.1), encoded by WP_000523267.1.
- CDP + Reduced-NrdH-Proteins → dCDP + Oxidized-NrdH-Proteins + H2O in the system. 2'-deoxycytidine diphosphate:oxidized NrdH glutaredoxin-like protein oxidoreductase;CDP reductase (EC 1.17.4.1), encoded by WP_000523267.1.
- dUMP + (-)CH2H4folate → DIHYDROFOLATE-GLU-N + dTMP in the system. dTMP synthase;thymidylate synthase;5,10-methylenetetrahydrofolate:dUMP C-methyltransferase (EC 2.1.1.45), encoded by WP_000158623.1. Rhea 12105; KEGG R02101.
- ATP + dTMP → ADP + dTDP in the system. thymidylate kinase;dTMP kinase (EC 2.7.4.12, 2.7.4.13, 2.7.4.9), encoded by WP_000033376.1. Rhea 13518; KEGG R02094.

Genes: WP_000033376.1, WP_000523267.1, WP_000158623.1

Subsystem: superpathway of pyrimidine deoxyribonucleotides de novo biosynthesis (E. coli)